One subsystem of Phycisphaera-mikurensis (paromita98/RECONSTRUCTION-OF-GENOME-SCALE-METABOLIC-MODEL), a genome-scale metabolic model of Phycisphaera mikurensis: 3 reactions and 2 genes.

1. glycolaldehyde:NAD+ oxidoreductase, EC 1.2.1.21
   H2O + NAD + Glycolaldehyde <=> 2 H+ + NADH + Glycolate  (cytosol)
   Genes: NC_017080_1_3040676_3042100

2. (S)-lactaldehyde:NAD+ oxidoreductase, EC 1.2.1.21
   H2O + NAD + L-Lactaldehyde => 2 H+ + NADH + L-Lactate  (cytosol)
   Genes: NC_017080_1_3040676_3042100

3. ATP:L-fuculose 1-phosphotransferase, EC 2.7.1.51
   ATP + L-Fuculose => H+ + ADP + L-Fuculose1-phosphate  (cytosol)
   Genes: NC_017080_1_1780102_1781577

Genes: NC_017080_1_3040676_3042100, NC_017080_1_1780102_1781577

Subsystem: D-arabinose degradation I